One subsystem of iRM588 (opencobra/m_model_collection), a genome-scale metabolic model of Geobacter sulfurreducens PCA: 12 reactions and 16 genes.
The model file names no subsystems; reactions are grouped by the subsystem or pathway that their identifiers have in BiGG, VMH, KEGG or MetaCyc, so a group may be only a fragment of its pathway.

- h2o + nad + acald => ac + 2 h + nadh in the cytoplasm. Aldehyde dehydrogenase (acetaldehyde, NAD) (EC 1.2.1.3, 1.2.1.5), encoded by GSU0818.
- glyc + atp => glyc3p + h + adp in the cytoplasm. Glycerol kinase (EC 2.7.1.30), encoded by GSU2762.
- glyc3p + nadp => nadph + h + dhap in the cytoplasm. Glycerol-3-phosphate dehydrogenase (NADP) (EC 1.1.1.94), encoded by GSU0006.
- h + mmcoa-S => ppcoa + co2 in the cytoplasm. Methylmalonyl-CoA decarboxylase (EC 4.1.1.41, 4.1.1.9), encoded by GSU3299.
- mmcoa-R => succoa in the cytoplasm. Methylmalonyl-CoA mutase, encoded by GSU1578 or GSU3302.
- h2o + 2pglyc => pi + glyclt in the cytoplasm. Phosphoglycolate phosphatase (EC 3.1.3.18), encoded by GSU2192 or GSU2069.
- g1p <=> g6p in the cytoplasm. Phosphoglucomutase (EC 5.4.2.2, 5.4.2.5, 5.4.2.8), encoded by GSU2013 or GSU3321.
- man1p <=> man6p in the cytoplasm. Phosphomannomutase (EC 5.4.2.8), encoded by GSU2013 or GSU3321.
- man6p <=> f6p in the cytoplasm. Mannose-6-phosphate isomerase (EC 5.3.1.8), encoded by GSU1202 or GSU2364.
- atp + rib-D => r5p + h + adp in the cytoplasm. Ribokinase (EC 2.7.1.15), encoded by GSU0692.
- h2o + tre6p => pi + tre in the cytoplasm. Trehalose-phosphatase (EC 3.1.3.12), encoded by GSU2302 or GSU2336.
- udpg <=> udpgal in the cytoplasm. UDPglucose 4-epimerase (EC 5.1.3.2), encoded by GSU2240.

Subsystem: Alternate Carbon Metabolism